37330.24 (emmamglass/ProbioticsAndWomensHealth): Sulfur metabolism
Organism: Nocardia nova
9 reactions and 36 genes.
The model file names no subsystems; reactions are grouped by the subsystem or pathway that their identifiers have in BiGG, VMH, KEGG or MetaCyc, so a group may be only a fragment of its pathway.
The model names genes by KEGG entries, such as rhw:BFN03_11390. These are probably homologs, not this organism's own genes.

1. 3'-Phospho-5'-Adenylyl Sulfate 3'-Phosphohydrolase, EC 3.1.3.7
   3-phosphoadenylylsulfate + H2O → APS + Phosphate  (cytosol)
   Genes: rhw:BFN03_11390 or nno:NONO_c43270 or nno:NONO_c54970

2. Amp,Sulfite:Acceptor Oxidoreductase (Adenosine-5'-Phosphosulfate-Forming), EC 1.8.99.2
   APS + FADH2 → FAD + AMP + H+ + Sulfite  (cytosol)
   Genes: deo:CAY53_05540 or hals:D7D81_17750

3. Sulfite Reductase (Ferredoxin), EC 1.8.7.1
   Sulfite + 6 Reducedferredoxin + 6 H+ ⇌ H2S + 6 Oxidizedferredoxin + 3 H2O  (cytosol)
   Genes: nno:NONO_c58320

4. hydrogen-sulfide:flavocytochrome c oxidoreductase, EC 1.8.2.3
   2 Cytochrome c3+ + H2S ⇌ H+ + S + 2 Cytochrome c2+  (cytosol)
   Genes: shum:STHU_33030

5. Sulfite:ferricytochrome-c oxidoreductase, EC 1.8.2.1
   H2O + Sulfite + 2 Cytochrome c3+ ⇌ Sulfate + 3 H+ + 2 Cytochrome c2+  (cytosol)
   Genes: sdx:C4B68_37555 or scya:EJ357_02505

6. alkanesulfonate, reduced-FMN:oxygen oxidoreductase, EC 1.14.14.5
   Alkanesulfonate + FMNH2 + O2 ⇌ FMN + H2O + Sulfite + RCHO  (cytosol)
   Genes: brk:CWS35_04795 or ret:RHE_PB00125 or nno:NONO_c48420 or bra:BRADO4512 or nno:NONO_c44750 or nno:NONO_c02470 or bic:LMTR13_01200 or pam:PANA_1376 or ret:RHE_PB00119 or ppsc:EHS13_09325 or toq:HCG51_03675 or meti:DK427_08885 or bbt:BBta_4737 or calo:Cal7507_1273 or vma:VAB18032_06975 or rle:pRL90242 or calo:Cal7507_0667 or nad:NCTC11293_03657 or masw:AM586_03220

7. thiosulfate:cyanide sulfurtranserase, EC 2.8.1.1
   HCN + H2S2O3 ⇌ Thiocyanate + H+ + Sulfite  (cytosol)
   Genes: rop:ROP_30000 or pig:EGT29_04675 or nno:NONO_c11890 or bri:FDF13_08965 or nno:NONO_c11490 or nno:NONO_c06180

8. Phosphoadenylyl-Sulfate Reductase (Thioredoxin), EC 1.8.4.8
   3-phosphoadenylylsulfate + trdrd ⇌ Adenosine 3-5-bisphosphate + H+ + Sulfite + trdox  (cytosol)
   Genes: nno:NONO_c58330

9. dimethyl sulfide:menaquinone oxidoreductase, EC 1.8.5.3
   Methyl sulfide + H2O + mql7 ⇌ DMSO + Menaquinol  (cytosol)
   Genes: rox:BV494_02605

Genes: rhw:BFN03_11390, nno:NONO_c43270, nno:NONO_c54970, nno:NONO_c58320, brk:CWS35_04795, ret:RHE_PB00125, nno:NONO_c48420, bra:BRADO4512, nno:NONO_c44750, nno:NONO_c02470, bic:LMTR13_01200, pam:PANA_1376, ret:RHE_PB00119, ppsc:EHS13_09325, toq:HCG51_03675, meti:DK427_08885, bbt:BBta_4737, calo:Cal7507_1273, vma:VAB18032_06975, rle:pRL90242, calo:Cal7507_0667, nad:NCTC11293_03657, masw:AM586_03220, deo:CAY53_05540, hals:D7D81_17750, rop:ROP_30000, pig:EGT29_04675, nno:NONO_c11890, bri:FDF13_08965, nno:NONO_c11490, nno:NONO_c06180, nno:NONO_c58330, sdx:C4B68_37555, scya:EJ357_02505, shum:STHU_33030, rox:BV494_02605